Nitrogen Metabolism in Escherichia coli str. K-12 substr. MG1655
Subsystem of iAF1260b (zakandrewking/Theseus), a genome-scale metabolic model of Escherichia coli str. K-12 substr. MG1655. It holds 13 reactions and 16 genes.

- O2 + H2O + Dopamine → Ammonium + 3 4 Dihydroxyphenylacetaldehyde + Hydrogen peroxide in the periplasm. 4 2 Aminoethyl 1 2 benzenedioloxygen oxidoreductase deaminating flavin containing (EC 1.4.3.21, 1.4.3.4, 1.4.9.2), encoded by tynA [b1386].
- H2O + Allantoin → Allantoate + H in the cytosol. allantoinase (EC 3.5.2.5), encoded by allB [b0512].
- Bicarbonate + 3 H + Cyanate → Ammonium + 2 CO2 in the cytosol. Cyanate aminohydrolase (EC 4.2.1.104), encoded by cynS [b0340].
- Nicotinamide adenine dinucleotide reduced + H + 2 Nitric oxide → H2O + Nitrous oxide + NAD+ in the cytosol. NADHflavorubredoxin oxidoreductase (EC 1.7.1.14), encoded by norV [b2710] and norW [b2711].
- Nitrate [periplasm] + Ubiquinol 8 [cytosol] → Nitrite [periplasm] + Ubiquinone 8 [cytosol] + H2O [periplasm]. Nitrate reductase Ubiquinol 8, encoded by (napB [b2203] and napA [b2206]) and napC [b2202] and napG [b2205] and napH [b2204].
- Nitrite [periplasm] + 3 Ubiquinol 8 [cytosol] + 2 H [periplasm] → 3 Ubiquinone 8 [cytosol] + Ammonium [periplasm] + 2 H2O [periplasm]. nitrite Reductase Ubiquinole 8 periplasm, encoded by nrfA [b4070] and nrfB [b4071] and nrfC [b4072] and nrfD [b4073].
- Nitrite [periplasm] + 3 Menaquinol 8 [cytosol] + 2 H [periplasm] → 3 Menaquinone 8 [cytosol] + Ammonium [periplasm] + 2 H2O [periplasm]. nitrite Reductase Menaquinole 8 periplasm, encoded by nrfA [b4070] and nrfB [b4071] and nrfC [b4072] and nrfD [b4073].
- Nitrate [periplasm] + Menaquinol 8 [cytosol] → Nitrite [periplasm] + H2O [periplasm] + Menaquinone 8 [cytosol]. Nitrate reductase Menaquinol 8 periplasm (EC 1.7.99.4), encoded by (napB [b2203] and napA [b2206]) and napC [b2202].
- Nicotinamide adenine dinucleotide reduced + 2 Nitric oxide + 2 O2 → 2 Nitrate + NAD+ + H in the cytosol. nitric oxide dioxygenase (EC 1.14.12.17), encoded by hmp [b2552].
- 2 Nitric oxide + Nicotinamide adenine dinucleotide phosphate reduced + 2 O2 → NADP+ + H + 2 Nitrate in the cytosol. nitric oxide dioxygenase (EC 1.14.12.17), encoded by hmp [b2552].
- O2 + Phenethylamine + H2O → Ammonium + Phenylacetaldehyde + Hydrogen peroxide in the periplasm. Phenethylamine oxidase (EC 1.4.3.21, 1.4.3.22, 1.4.3.4), encoded by tynA [b1386].
- O2 + Tyramine + H2O → 4 Hydroxyphenylacetaldehyde + Ammonium + Hydrogen peroxide in the periplasm. Tyramineoxygen oxidoreductase deaminating flavin containing periplasm (EC 1.4.3.21, 1.4.3.22, 1.4.3.4), encoded by tynA [b1386].
- Ureidoglycolate + 2 H + H2O → 2 Ammonium + CO2 + Glyoxylate in the cytosol. Ureidoglycolate hydrolase (EC 3.5.1.116, 3.5.3.19), encoded by allA [b0505].